Path2Models BMID000000141661: Glycerophospholipid metabolism
Organism: Yersinia pseudotuberculosis serotype I (strain IP32953)
29 reactions and 24 genes.
The model assigns no subsystems; reactions are grouped by the KEGG pathway of their KEGG reaction, so a group may be only a fragment of its pathway. Arrows are two-way because the pipeline did not curate directions.

reaction | equation | compartment | EC | gene rule | PMID
MNXR58187_i: CDP-diacylglycerol:L-serine 3-phosphatidyltransferase | H(+) + CMP + 3-sn-phosphatidyl-L-serine ⇌ a CDP-diacylglycerol + L-serine | intracellular | 2.7.8.8 | YPTB0850 | -
MNXR5890_i: CTP:phosphatidate cytidyltransferase | H(+) + diphosphate(3-) + a CDP-diacylglycerol ⇌ H(+) + a 1,2-diacylglycerol-3-phosphate + CTP(3-) | intracellular | 2.7.7.41 | YPTB1045 or YPTB2997 | -
MNXR7806_i: acyl-CoA:1-acyl-sn-glycerol-3-phosphate 2-O-acyltransferase | a 1,2-diacylglycerol-3-phosphate + CoA ⇌ 1-acyl-sn-glycerol 3-phosphate + acyl-CoA | intracellular | 2.3.1.51 | YPTB3391 | -
MNXR6027_i: acyl-CoA:sn-glycerol-3-phosphate 1-O-acyltransferase | CoA + 1-acyl-sn-glycerol 3-phosphate ⇌ acyl-CoA + sn-glycerol 3-phosphate(2-) | intracellular | 2.3.1.15 | YPTB0368 or YPTB2474 or YPTB3414 | -
MNXR2803_i: sn-Glycero-3-phosphoethanolamine glycerophosphohydrolase | H2O + sn-glycero-3-phosphoethanolamine zwitterion ⇌ H(+) + ethanolamine + sn-glycerol 3-phosphate(2-) | intracellular | 3.1.4.2, 3.1.4.46 | YPTB0208 or YPTB0242 | -
MNXR57369_i: L-1-phosphatidylethanolamine:L-serine phosphatidyltransferase | ethanolamine + 3-sn-phosphatidyl-L-serine ⇌ sn-glycero-3-phosphoethanolamine zwitterion + L-serine | intracellular | 2.7.8.29 | YPTB0416 | -
MNXR56216_i: Phosphatidylethanolamine 2-acylhydrolase | H2O + sn-glycero-3-phosphoethanolamine zwitterion ⇌ H(+) + fatty acid anion + 1-acyl-sn-glycero-3-phosphoethanolamine | intracellular | 3.1.1.4 | YPTB0201 | -
MNXR56256_i: Phosphatidylcholine 1-acylhydrolase | H(+) + 2-acylglycerophosphocholine + fatty acid anion ⇌ H(+) + a 1,2-diacyl-sn-glycero-3-phosphocholine + H2O | intracellular | 3.1.1.32 | YPTB0201 | -
MNXR59236_i: Phosphatidylcholine 2-acylhydrolase | H(+) + fatty acid anion + 1-acylglycerophosphocholine ⇌ H(+) + a 1,2-diacyl-sn-glycero-3-phosphocholine + H2O | intracellular | 3.1.1.4 | YPTB0201 | -
MNXR59587_i: Phosphatidylserine 1-acylhydrolase | H2O + 3-sn-phosphatidyl-L-serine ⇌ 2-acyl-sn-glycero-3-phosphoserine + fatty acid anion | intracellular | 3.1.1.32 | YPTB0201 | -
MNXR56235_i: Phosphatidylethanolamine 1-acylhydrolase | H2O + sn-glycero-3-phosphoethanolamine zwitterion ⇌ H(+) + fatty acid anion + 2-acyl-sn-glycero-3-phosphoethanolamine | intracellular | 3.1.1.32 | YPTB0201 | -
MNXR56242_i: 1-Acyl-sn-glycero-3-phosphoethanolamine aldehydohydrolase | H2O + 1-acyl-sn-glycero-3-phosphoethanolamine ⇌ H(+) + sn-glycero-3-phosphoethanolamine zwitterion + fatty acid anion | intracellular | 3.1.1.5 | YPTB0205 | -
MNXR5602_i: L-2-Lysophosphatidylethanolamine aldehydohydrolase | H2O + 2-acyl-sn-glycero-3-phosphoethanolamine ⇌ sn-glycero-3-phosphoethanolamine zwitterion + fatty acid anion | intracellular | 3.1.1.5 | YPTB0205 | -
MNXR56382_i: R02744 | H2O + 2-acylglycerophosphocholine ⇌ H(+) + L-alpha-glycerophosphocholine + fatty acid anion | intracellular | 3.1.1.5 | YPTB0205 | -
MNXR54747_i: 1-Acyl-sn-glycero-3-phosphocholine acylhydrolase | H2O + 1-acylglycerophosphocholine ⇌ L-alpha-glycerophosphocholine + fatty acid anion | intracellular | 3.1.1.4, 3.1.1.5 | YPTB0205 | -
MNXR2802_i: sn-Glycero-3-phosphocholine glycerophosphohydrolase | H2O + L-alpha-glycerophosphocholine ⇌ H(+) + sn-glycerol 3-phosphate(2-) + choline | intracellular | 3.1.4.2, 3.1.4.46 | YPTB0208 or YPTB0242 | -
MNXR2438_i: sn-Glycerol-3-phosphate:NAD+ 2-oxidoreductase | H(+) + NADH(2-) + glycerone phosphate ⇌ sn-glycerol 3-phosphate(2-) + NAD(+) | intracellular | 1.1.1.261, 1.1.1.8, 1.1.1.94 | YPTB0064 | -
MNXR2439_i: sn-Glycerol-3-phosphate:NADP+ 2-oxidoreductase | H(+) + NADPH + glycerone phosphate ⇌ NADP(+) + sn-glycerol 3-phosphate(2-) | intracellular | 1.1.1.261, 1.1.1.94 | YPTB0064 | -
MNXR55514_i: sn-Glycerol-3-phosphate:(acceptor) 2-oxidoreductase | H(+) + sn-glycerol 3-phosphate(2-) + FAD ⇌ H(+) + FADH2 + glycerone phosphate | intracellular | 1.1.5.3, 1.1.99.5 | YPTB0209 or YPTB0210 or YPTB0211 or YPTB3782 | -
MNXR56093_i: Phosphatidylglycerophosphate phosphohydrolase | H2O + 3-(3-sn-phosphatidyl)-sn-glycerol 1-phosphate ⇌ sn-glycerol 3-phosphate(2-) + phosphate | intracellular | 3.1.3.27 | YPTB0938 or YPTB2145 | -
MNXR1099_i: CDP-diacylglycerol:sn-glycerol-3-phosphate 3-phosphatidyltransferase | H(+) + CMP + 3-(3-sn-phosphatidyl)-sn-glycerol 1-phosphate ⇌ a CDP-diacylglycerol + sn-glycerol 3-phosphate(2-) | intracellular | 2.7.8.5 | YPTB1737 | -
MNXR6664_i: CDP-diacylglycerol phosphatidylhydrolase | H2O + a CDP-diacylglycerol ⇌ 2 H(+) + a 1,2-diacylglycerol-3-phosphate + CMP | intracellular | 3.6.1.26 | YPTB3826 | -
MNXR1417_i: ATP:1,2-diacylglycerol 3-phosphotransferase | H(+) + a 1,2-diacylglycerol-3-phosphate + ADP ⇌ ATP + 1,2-diacyl-sn-glycerol | intracellular | 2.7.1.107 | YPTB0369 | -
MNXR4097_i: 1,2-diacyl-sn-glycerol 3-phosphate phosphohydrolase | 1,2-diacyl-sn-glycerol + phosphate ⇌ a 1,2-diacylglycerol-3-phosphate + H2O | intracellular | 3.1.3.4, 3.1.3.81 | YPTB0369 | -
MNXR61271_i: CTP:1,2-diacyl-sn-glycerol 3-phosphotransferase | H(+) + a 1,2-diacylglycerol-3-phosphate + CDP ⇌ 1,2-diacyl-sn-glycerol + CTP(3-) | intracellular | 2.7.1.174 | YPTB0369 | -
MNXR59314_i: CDP-diacylglycerol:phosphatidylglycerol 3-phosphatidyltransferase | H(+) + CMP + a cardiolipin ⇌ a CDP-diacylglycerol + sn-glycerol 3-phosphate(2-) | intracellular | 2.7.8.-, 2.7.8.5 | YPTB2111 | -
MNXR56282_i: R07390 | alditol + a cardiolipin ⇌ 2 sn-glycerol 3-phosphate(2-) | intracellular | 2.7.8.- | YPTB2111 | -
MNXR56304_i: Phsophatidyl-L-serine carboxy-lyase | H(+) + 3-sn-phosphatidyl-L-serine ⇌ CO(2) + sn-glycero-3-phosphoethanolamine zwitterion | intracellular | 4.1.1.65 | YPTB0416 | -
MNXR59726_i: 2-Acyl-sn-glycero-3-phosphoethanolamine O-acyltransferase | 2-acyl-sn-glycero-3-phosphoethanolamine + acyl-[acyl-carrier protein] ⇌ sn-glycero-3-phosphoethanolamine zwitterion + holo-[acyl-carrier protein] | intracellular | 2.3.1.40 | YPTB3042 | -

Genes: YPTB0850, YPTB3391, YPTB0368, YPTB2474, YPTB3414, YPTB0369, YPTB0201, YPTB0208, YPTB0242, YPTB0064, YPTB0209, YPTB0210, YPTB0211, YPTB3782, YPTB0938, YPTB2145, YPTB0205, YPTB1045, YPTB2997, YPTB0416, YPTB3042, YPTB3826, YPTB1737, YPTB2111